Lipopolysaccharide biosynthesis in Cereibacter sphaeroides
Subsystem of all_models_refined (auz107/DS_Lab), a genome-scale metabolic model of Cereibacter sphaeroides. It holds 13 reactions.

- H2O + Phosphoenolpyruvate + D-Arabinose5-phosphate → Orthophosphate + 3-Deoxy-D-manno-octulosonate8-phosphate. 2-dehydro-3-deoxyphosphooctonate aldolase, no gene assigned.
- H2O + 3-Deoxy-D-manno-octulosonate8-phosphate → Orthophosphate + 3-Deoxy-D-manno-octulosonate. RXN0462, no gene assigned.
- Diphosphate + CMP-3-deoxy-D-manno-octulosonate ⇌ CTP + 3-Deoxy-D-manno-octulosonate. 3-deoxy-manno-octulosonate cytidylyltransferase, no gene assigned.
- H2O + UDP-2,3-bis(3-hydroxytetradecanoyl)glucosamine → 2 H + UMP + 2,3-Bis(3-hydroxytetradecanoyl)-beta-D-glucosaminyl1-phosphate. UDP-2,3-diacylglucosamine hydrolase, no gene assigned.
- UDP-2,3-bis(3-hydroxytetradecanoyl)glucosamine + 2,3-Bis(3-hydroxytetradecanoyl)-beta-D-glucosaminyl1-phosphate ⇌ UDP + H + 2,3,2',3'-Tetrakis(3-hydroxytetradecanoyl)-D-glucosaminyl-1,6-beta-. lipid-A-disaccharide synthase, no gene assigned.
- ATP + H + 2,3,2',3'-Tetrakis(3-hydroxytetradecanoyl)-D-glucosaminyl-1,6-beta- ⇌ ADP + 2,3,2'3'-Tetrakis(3-hydroxytetradecanoyl)-D-glucosaminyl-1,6-beta-D-. tetraacyldisaccharide 4'-kinase, no gene assigned.
- CMP-3-deoxy-D-manno-octulosonate + 2,3,2'3'-Tetrakis(3-hydroxytetradecanoyl)-D-glucosaminyl-1,6-beta-D- ⇌ CMP + 3 H + 3-Deoxy-D-manno-octulosonyl-lipidIV(A). putative 3-deoxy-D-manno-octulosonic-acid transferase (KDO transferase), no gene assigned.
- CMP-3-deoxy-D-manno-octulosonate + 3-Deoxy-D-manno-octulosonyl-lipidIV(A) ⇌ CMP + H + Di[3-deoxy-D-manno-octulosonyl]-lipidIV(A). putative 3-deoxy-D-manno-octulosonic-acid transferase (KDO transferase), no gene assigned.
- Di[3-deoxy-D-manno-octulosonyl]-lipidIV(A) + Dodecanoyl-[acyl-carrierprotein] ⇌ H + Lauroyl-KDO2-lipidIV(A) + Acyl-carrierprotein. putative lipid A biosynthesis lauroyl acyltransferase, no gene assigned.
- 3 H2O + 6 ATP + 2 UDP-glucose + Lauroyl-KDO2-lipidIV(A) + 2 Phosphatidylethanolamine + 3 CMP-3-deoxy-D-manno-octulosonate + 3 Sedoheptulose7-phosphate + Tetradecanoyl-[acp] → 9 ADP + 3 Orthophosphate + 3 Diphosphate + 2 UDP + CMP + 11 H + 2 CDP + Acyl-carrierprotein + 2 1,2-Diacyl-sn-glycerol + LPS. Lipopolysaccharide biosynthesis, no gene assigned.
- UDP-N-acetyl-D-glucosamine + (3R)-3-Hydroxytetradecanoyl-[acyl-carrierprotein] ⇌ H + Acyl-carrierprotein + UDP-3-O-(3-hydroxytetradecanoyl)-N-acetylglucosamine. UDP-N-acetylglucosamine acyltransferase, no gene assigned.
- 2 H + Acyl-carrierprotein + UDP-2,3-bis(3-hydroxytetradecanoyl)glucosamine ⇌ (3R)-3-Hydroxytetradecanoyl-[acyl-carrierprotein] + UDP-3-O-(3-hydroxytetradecanoyl)-D-glucosamine. UDP-3-O-[3-hydroxymyristoyl] glucosamine N-acyltransferase, no gene assigned.
- H2O + UDP-3-O-(3-hydroxytetradecanoyl)-N-acetylglucosamine ⇌ Acetate + UDP-3-O-(3-hydroxytetradecanoyl)-D-glucosamine. UDP-3-O-[3-hydroxymyristoyl] N-acetylglucosamine deacetylase, no gene assigned.